A KEGG organism pathway
Organism: Yersinia pestis KIM10+ (biovar Mediaevalis) (Prokaryotes > Bacteria > Enterobacteria > Yersinia)
Genes are placed on KEGG's reference pathway by orthology. The organism may not use every step.

Reactions
- L-Aspartate => 4-Phospho-L-aspartate. ATP + L-Aspartate <=> ADP + 4-Phospho-L-aspartate (R00480, EC 2.7.2.4). Catalysed by aspartate kinase: lysC (y0023); bifunctional aspartokinase / homoserine dehydrogenase 1: thrA (y3718); bifunctional aspartokinase / homoserine dehydrogenase 2: metL (y0303).
- Sulfate => Adenylyl sulfate. ATP + Sulfate <=> Diphosphate + Adenylyl sulfate (R00529, EC 2.7.7.4). Catalysed by sulfate adenylyltransferase subunit 1: cysN (y0824); sulfate adenylyltransferase subunit 2: cysD (y0823).
- Pyruvate + L-Aspartate 4-semialdehyde => (2S,4S)-4-Hydroxy-2,3,4,5-tetrahydrodipicolinate. L-Aspartate 4-semialdehyde + Pyruvate <=> (2S,4S)-4-Hydroxy-2,3,4,5-tetrahydrodipicolinate + H2O (R10147, EC 4.3.3.7). Catalysed by 4-hydroxy-tetrahydrodipicolinate synthase: dapA (y1418).
- (2S,4S)-4-Hydroxy-2,3,4,5-tetrahydrodipicolinate => 2,3,4,5-Tetrahydrodipicolinate. 2,3,4,5-Tetrahydrodipicolinate + NAD+ + H2O <=> (2S,4S)-4-Hydroxy-2,3,4,5-tetrahydrodipicolinate + NADH + H+ (R04198, EC 1.17.1.8). Catalysed by 4-hydroxy-tetrahydrodipicolinate reductase: dapB (y3694).
- (2S,4S)-4-Hydroxy-2,3,4,5-tetrahydrodipicolinate => 2,3,4,5-Tetrahydrodipicolinate. 2,3,4,5-Tetrahydrodipicolinate + NADP+ + H2O <=> (2S,4S)-4-Hydroxy-2,3,4,5-tetrahydrodipicolinate + NADPH + H+ (R04199, EC 1.17.1.8). Catalysed by 4-hydroxy-tetrahydrodipicolinate reductase: dapB.

Other genes on the map
- asd (y3880): aspartate-semialdehyde dehydrogenase [K00133; EC 1.2.1.11]

This pathway is Monobactam biosynthesis - Yersinia pestis KIM10+ (biovar Mediaevalis).
KEGG pathway ypk00261
Class: Metabolism > Biosynthesis of other secondary metabolites
